Glyoxylate and dicarboxylate metabolism in Mycobacterium parascrofulaceum ATCC BAA-614
Subsystem of 525368.3 (emmamglass/ProbioticsAndWomensHealth), a genome-scale metabolic model of Mycobacterium parascrofulaceum ATCC BAA-614. It holds 12 reactions and 42 genes.
The model file names no subsystems; reactions are grouped by the subsystem or pathway that their identifiers have in BiGG, VMH, KEGG or MetaCyc, so a group may be only a fragment of its pathway.
Gene identifiers with a prefix, such as mpa:MAP_1539, appear to be sequence matches in KEGG and can belong to other species.

reaction | equation | compartment | EC | gene rule | PMID
rxn19763_c: Aminomethyltransferase | Glycine + Tetrahydrofolate + NAD <-> 5-10-Methylenetetrahydrofolate + NADH + CO2 + NH3 | cytosol | 1.4.4.2, 1.8.1.4, 2.1.2.10 | mpa:MAP_1539 or swi:Swit_5151 or cap:CLDAP_39200 or mkn:MKAN_18225 or mmal:CKJ54_12315 or nbr:O3I_019205 or des:DSOUD_2790 or mmas:MYMAC_006077 or mhad:B586_10115 | -
rxn38159_c: ICL | D-threo-Isocitric acid <-> Glyoxalate + Succinate | cytosol | 4.1.3.1 | mmae:MMARE11_27420 or mfj:MFLOJ_27860 | -
rxn16825_c: (2S)-ethylmalonyl-CoA epimerase | Ethylmalonyl-CoA <-> (2R)-ethylmalonyl-CoA | cytosol | 5.1.99.1 | ccup:BKK81_19465 or mpa:MAP_2437 | -
rxn31381_c: CAT | 2 H2O2 -> 2 H2O + O2 | cytosol | 1.11.1.21, 1.11.1.6 | nfa:NFA_27070 or mshg:MSG_04711 or rsa:RSal33209_0845 or mthn:4412656_04451 or mmm:W7S_16825 or mavi:RC58_10495 | -
rxn01135_c: Oxalate:CoA ligase (AMP-forming) | Oxalate + ATP + CoA -> PPi + AMP + H+ + Oxalyl-CoA | cytosol | 6.2.1.8 | shy:SHJG_1066 | -
rxn01395_c: Oxalyl-Coa Carboxy-Lyase (Formyl-Coa-Forming) | Oxalyl-CoA + H+ -> Formyl-CoA + CO2 | cytosol | 4.1.1.8 | mmal:CKJ54_23965 | -
rxn30763_c: (3R)-3-Hydroxybutanoyl-CoA hydro-lyase | (R)-3-Hydroxybutanoyl-CoA <-> H2O + Crotonyl-CoA | cytosol | 4.2.1.55 | mxa:MXAN_3019 or hoe:IMCC20628_00104 or gom:D7316_03230 or dwd:DSCW_55620 or rrz:CS378_10815 | -
rxn35247_c: Phosphoglycolate Phosphatase, Glyoxysomal | 2-Phosphoglycolate + H2O -> Phosphate + Glycolate | cytosol | 3.1.3.18 | mmal:CKJ54_09820 or cgy:CGLY_10085 or amih:CO731_04652 | -
rxn34231_c: (S)-2-Hydroxy-Acid Oxidase | O2 + Glycolate -> H2O2 + Glyoxalate | cytosol | 1.1.3.15 | mpa:MAP_2517 or mchi:AN480_11090 | -
rxn34248_c: Oxalate Decarboxylase | H+ + Oxalate -> CO2 + Formate | cytosol | 4.1.1.2 | rpt:Rpal_1526 | -
rxn33328_c: Nad+ Oxidoreductase | NAD + Formate -> NADH + CO2 | cytosol | 1.17.1.9, 1.2.1.2 | mcb:Mycch_0823 or pagc:BEE12_20230 or tbc:A0O31_00025 or dsf:UWK_01281 or mvq:MYVA_4223 or rlu:RLEG12_29635 or crs:FQB35_02855 or svi:Svir_19180 or msm:MSMEG_3521 | -
rxn03440_c: rxn03440 | L-erythro-3-Methylmalyl-CoA <-> H2O + Mesaconyl-CoA | cytosol | 4.2.1.148 | cyy:CPC19_06535 | -

Genes: mmal:CKJ54_23965, mpa:MAP_1539, swi:Swit_5151, cap:CLDAP_39200, mkn:MKAN_18225, mmal:CKJ54_12315, nbr:O3I_019205, des:DSOUD_2790, mmas:MYMAC_006077, mhad:B586_10115, mmae:MMARE11_27420, mfj:MFLOJ_27860, mcb:Mycch_0823, pagc:BEE12_20230, tbc:A0O31_00025, dsf:UWK_01281, mvq:MYVA_4223, rlu:RLEG12_29635, crs:FQB35_02855, svi:Svir_19180, msm:MSMEG_3521, ccup:BKK81_19465, mpa:MAP_2437, mpa:MAP_2517, mchi:AN480_11090, nfa:NFA_27070, mshg:MSG_04711, rsa:RSal33209_0845, mthn:4412656_04451, mmm:W7S_16825, mavi:RC58_10495, shy:SHJG_1066, mxa:MXAN_3019, hoe:IMCC20628_00104, gom:D7316_03230, dwd:DSCW_55620, rrz:CS378_10815, mmal:CKJ54_09820, cgy:CGLY_10085, amih:CO731_04652, rpt:Rpal_1526, cyy:CPC19_06535